One subsystem of Path2Models BMID000000140452, a genome-scale metabolic model of Salmonella agona (strain SL483): 32 reactions and 59 genes.
The model assigns no subsystems; reactions are grouped by the KEGG pathway of their KEGG reaction, so a group may be only a fragment of its pathway. Arrows are two-way because the pipeline did not curate directions.

1. 5-phosphoribosylamine:diphosphate phospho-alpha-D-ribosyltransferase (glutamate-amidating), EC 2.4.2.14
   H2O + L-glutamine zwitterion + 5-phosphoribosyl diphosphate <-> diphosphate(3-) + 5-phosphonato-D-ribosylaminium(1-) + L-glutamate  (intracellular)
   Genes: SeAg_B2504 or MetaCyc_GH9O_607_MONOMER

2. hydrogen-carbonate:L-glutamine amido-ligase (ADP-forming, carbamate-phosphorylating), EC 6.3.5.5
   H2O + 2 ATP + L-glutamine zwitterion + bicarbonate <-> 2 H(+) + carbamoyl phosphate(2-) + 2 ADP + L-glutamate + phosphate  (intracellular)
   Genes: SeAg_B0073 or SeAg_B0074 or MetaCyc_GH9O_81_MONOMER or MetaCyc_GH9O_82_MONOMER

3. carbamoyl-phosphate:L-aspartate carbamoyltransferase, EC 2.1.3.2
   H(+) + N-carbamoyl-L-aspartate(2-) + phosphate <-> carbamoyl phosphate(2-) + L-aspartate(1-)  (intracellular)
   Genes: SeAg_B4743 or SeAg_B4744 or MetaCyc_GH9O_5602_MONOMER or MetaCyc_GH9O_5603_MONOMER

4. IMP:L-aspartate ligase (GDP-forming), EC 6.3.4.4
   H(+) + IMP(2-) + L-aspartate(1-) + GTP <-> 2 H(+) + GDP(2-) + N(6)-(1,2-dicarboxylatoethyl)-AMP(4-) + phosphate  (intracellular)
   Genes: SeAg_B4644 or MetaCyc_GH9O_5488_MONOMER

5. N6-(1,2-dicarboxyethyl)AMP AMP-lyase (fumarate-forming), EC 4.3.2.2
   AMP + fumarate(2-) <-> N(6)-(1,2-dicarboxylatoethyl)-AMP(4-)  (intracellular)
   Genes: SeAg_B1952 or MetaCyc_GH9O_2279_MONOMER

6. L-aspartate:ammonia ligase (AMP-forming), EC 6.3.1.1, 6.3.5.4
   H(+) + diphosphate(3-) + AMP + L-asparagine zwitterion <-> NH4(+) + ATP + L-aspartate(1-)  (intracellular)
   Genes: SeAg_B4104 or SeAg_B0727 or SeAg_B1881 or SeAg_B3269 or SeAg_B3804 or MetaCyc_GH9O_2859_MONOMER or MetaCyc_GH9O_4811_MONOMER

7. L-aspartate:L-glutamine amido-ligase (AMP-forming), EC 6.3.5.4
   H2O + ATP + L-glutamine zwitterion + L-aspartate(1-) <-> H(+) + diphosphate(3-) + AMP + L-asparagine zwitterion + L-glutamate  (intracellular)
   Genes: SeAg_B0727 or SeAg_B1881 or SeAg_B3269 or SeAg_B3804 or SeAg_B4104 or SeAg_B3522 or MetaCyc_GH9O_2859_MONOMER or MetaCyc_GH9O_4811_MONOMER

8. L-Asparagine amidohydrolase, EC 3.5.1.1, 3.5.1.38, 3.5.5.4
   NH4(+) + L-aspartate(1-) <-> L-asparagine zwitterion + H2O  (intracellular)
   Genes: SeAg_B1881 or SeAg_B3269 or SeAg_B3804 or SeAg_B0727 or SeAg_B4104 or MetaCyc_GH9O_2047_MONOMER or MetaCyc_GH9O_2647_MONOMER or MetaCyc_GH9O_3861_MONOMER

9. L-Aspartate:2-oxoglutarate aminotransferase, EC 2.6.1.1
   oxaloacetate + L-glutamate <-> 2-oxoglutarate + L-aspartate(1-)  (intracellular)
   Genes: SeAg_B1004 or MetaCyc_GH9O_5222_MONOMER

10. L-Alanine:2-oxoglutarate aminotransferase, EC 2.6.1.2
   pyruvate + L-glutamate <-> 2-oxoglutarate + L-alanine zwitterion  (intracellular)
   Genes: SeAg_B2471

11. L-Glutamate:NADP+ oxidoreductase (transaminating), EC 1.4.1.13
   H(+) + 2-oxoglutarate + L-glutamine zwitterion + NADPH <-> NADP(+) + 2 L-glutamate  (intracellular)
   Genes: SeAg_B3522 or SeAg_B1004 or SeAg_B1339 or SeAg_B1876 or SeAg_B0727 or MetaCyc_GH9O_4143_MONOMER or MetaCyc_GH9O_4144_MONOMER

12. L-glutamate:NAD+ oxidoreductase (transaminating), EC 1.4.1.14
   H(+) + NADH(2-) + 2-oxoglutarate + L-glutamine zwitterion <-> NAD(+) + 2 L-glutamate  (intracellular)
   Genes: SeAg_B3522 or SeAg_B1004 or SeAg_B1339 or SeAg_B1876 or SeAg_B0727 or MetaCyc_GH9O_4143_MONOMER or MetaCyc_GH9O_4144_MONOMER

13. L-glutamate:NAD+ oxidoreductase (deaminating), EC 1.4.1.2, 1.4.1.3, 1.4.1.4
   H2O + NAD(+) + L-glutamate <-> H(+) + NADH(2-) + NH4(+) + 2-oxoglutarate  (intracellular)
   Genes: SeAg_B1339 or SeAg_B1876 or SeAg_B1004 or SeAg_B3522 or MetaCyc_GH9O_2041_MONOMER

14. L-Glutamate:NADP+ oxidoreductase (deaminating), EC 1.4.1.13, 1.4.1.2, 1.4.1.3, 1.4.1.4
   H2O + NADP(+) + L-glutamate <-> H(+) + NH4(+) + 2-oxoglutarate + NADPH  (intracellular)
   Genes: SeAg_B1339 or SeAg_B1876 or SeAg_B1004 or SeAg_B3522 or MetaCyc_GH9O_2041_MONOMER or MetaCyc_GH9O_4143_MONOMER or MetaCyc_GH9O_4144_MONOMER

15. 4-aminobutanoate:2-oxoglutarate aminotransferase, EC 2.6.1.19
   4-oxobutanoate + L-glutamate <-> 4-aminobutanoate + 2-oxoglutarate  (intracellular)
   Genes: SeAg_B2905 or MetaCyc_GH9O_3460_MONOMER

16. 4-aminobutyrate transaminase (pyruvate dependent), EC 2.6.1.-, 2.6.1.96
   4-oxobutanoate + L-alanine zwitterion <-> 4-aminobutanoate + pyruvate  (intracellular)
   Genes: SeAg_B2905

17. L-Alanine:glyoxylate aminotransferase, EC 2.6.1.44
   pyruvate + glycine <-> L-alanine zwitterion + glyoxylate  (intracellular)
   Genes: SeAg_B2471

18. L-Alanine:NAD+ oxidoreductase (deaminating), EC 1.4.1.1
   H2O + L-alanine zwitterion + NAD(+) <-> H(+) + NADH(2-) + NH4(+) + pyruvate  (intracellular)
   Genes: SeAg_B2471

19. Succinate-semialdehyde:NAD+ oxidoreductase, EC 1.2.1.16, 1.2.1.24
   2 H(+) + NADH(2-) + succinate(2-) <-> 4-oxobutanoate + H2O + NAD(+)  (intracellular)
   Genes: SeAg_B2904 or SeAg_B4853

20. (S)-1-pyrroline-5-carboxylate:NAD+ oxidoreductase, EC 1.5.1.-, 1.5.1.12
   2 H2O + (S)-1-pyrroline-5-carboxylate + NAD(+) <-> H(+) + NADH(2-) + L-glutamate  (intracellular)
   Genes: SeAg_B1083

21. L-Glutamate:ammonia ligase (ADP-forming), EC 6.3.1.2
   H(+) + L-glutamine zwitterion + ADP + phosphate <-> NH4(+) + ATP + L-glutamate  (intracellular)
   Genes: SeAg_B4239 or SeAg_B1645 or MetaCyc_GH9O_4960_MONOMER

22. L-Glutamine amidohydrolase, EC 1.4.1.13, 1.4.7.1, 3.5.1.2, 3.5.1.38, 4.3.3.6, 6.3.5.4, 6.3.5.5
   H2O + L-glutamine zwitterion <-> NH4(+) + L-glutamate  (intracellular)
   Genes: SeAg_B1645 or SeAg_B4239 or MetaCyc_GH9O_81_MONOMER or MetaCyc_GH9O_82_MONOMER or MetaCyc_GH9O_1776_MONOMER or MetaCyc_GH9O_2859_MONOMER or MetaCyc_GH9O_4143_MONOMER or MetaCyc_GH9O_4144_MONOMER or MetaCyc_GH9O_4811_MONOMER

23. (S)-1-pyrroline-5-carboxylate:NADP+ oxidoreductase, EC 1.5.1.12
   2 H2O + (S)-1-pyrroline-5-carboxylate + NADP(+) <-> H(+) + NADPH + L-glutamate  (intracellular)
   Genes: SeAg_B1083 or MetaCyc_GH9O_2420_MONOMER

24. L-glutamine:D-fructose-6-phosphate isomerase (deaminating), EC 2.6.1.16
   L-glutamine zwitterion + beta-D-fructofuranose 6-phosphate(2-) <-> 2-ammonio-2-deoxy-D-glucopyranose 6-phosphate(1-) + L-glutamate  (intracellular)
   Genes: SeAg_B4086 or SeAg_B0731 or SeAg_B1963 or MetaCyc_GH9O_4792_MONOMER

25. L-Aspartic acid:oxygen oxidoreductase (deaminating), EC 1.4.3.15, 1.4.3.16, 1.4.3.2
   H2O + dioxygen + L-aspartate(1-) <-> NH4(+) + hydrogen peroxide + oxaloacetate  (intracellular)
   Genes: SeAg_B2751

26. L-Aspartate ammonia-lyase, EC 3.5.1.38, 4.3.1.1
   NH4(+) + fumarate(2-) <-> L-aspartate(1-)  (intracellular)
   Genes: SeAg_B4604 or MetaCyc_GH9O_5444_MONOMER

27. aspartate racemase, EC 5.1.1.13
   D-aspartate(1-) <-> L-aspartate(1-)  (intracellular)
   Genes: SeAg_B4841

28. L-Citrulline:L-aspartate ligase (AMP-forming), EC 6.3.4.5
   H(+) + diphosphate(3-) + AMP + (N(omega)-L-arginino)succinate(1-) <-> L-citrulline zwitterion + ATP + L-aspartate(1-)  (intracellular)
   Genes: SeAg_B3479 or MetaCyc_GH9O_4092_MONOMER

29. L-alanine:oxaloacetate aminotransferase, EC 2.6.1.12
   pyruvate + L-aspartate(1-) <-> L-alanine zwitterion + oxaloacetate  (intracellular)
   Genes: SeAg_B2471

30. Carbon-dioxide:ammonia ligase (ADP-forming,carbamate-phosphorylating), EC 6.3.4.16
   3 H(+) + carbamoyl phosphate(2-) + 2 ADP + phosphate <-> CO(2) + NH4(+) + H2O + 2 ATP  (intracellular)
   Genes: SeAg_B0578 or SeAg_B4750 or MetaCyc_GH9O_81_MONOMER or MetaCyc_GH9O_82_MONOMER

31. Succinate-semialdehyde:NADP+ oxidoreductase, EC 1.2.1.16, 1.2.1.79
   2 H(+) + succinate(2-) + NADPH <-> 4-oxobutanoate + H2O + NADP(+)  (intracellular)
   Genes: SeAg_B2904 or SeAg_B4853 or MetaCyc_GH9O_1777_MONOMER or MetaCyc_GH9O_3459_MONOMER

32. 2-(Nomega-L-arginino)succinate arginine-lyase (fumarate-forming), EC 4.3.2.1
   L-argininium(1+) + fumarate(2-) <-> (N(omega)-L-arginino)succinate(1-)  (intracellular)
   Genes: SeAg_B4364 or MetaCyc_GH9O_5098_MONOMER

Subsystem: Alanine, aspartate and glutamate metabolism